Inositol phosphate metabolism in Salmonella enterica subsp enterica serovar Enteritidis str SE8a
Subsystem of AGORA2 Salmonella enterica subsp enterica serovar Enteritidis str SE8a, a genome-scale metabolic model of Salmonella enterica subsp enterica serovar Enteritidis str SE8a, version 2.01. It holds 12 reactions and 13 genes.

- D-2,3-Diketo 4-deoxy-epi-inositol + H2O => 5-Deoxy glucuronic acid + H+ in the cytosol. D-2,3-Dikety 4-deoxy-epi-inisitol dehydratase (EC 3.7.1.22), encoded by SEE8A_RS30090.
- H2O + 1-phosphatidyl-1D-myo-inositol 3,4-bisphosphate(5-) => 1-phosphatidyl-1D-myo-inositol 3-phosphate(3-) + phosphate in the cytosol. 1-Phosphatidyl-1D-Myo-Inositol-3, 4-Bisphosphate 4-Phosphohydrolase (EC 3.1.3.66), encoded by SEE8A_RS25105.
- H2O + 1-phosphatidyl-1D-myo-inositol 3,4-bisphosphate(5-) => 1-phosphatidyl-1D-myo-inositol 4-phosphate(3-) + phosphate in the cytosol. Phosphatidylinositol-3, 4, 5-Trisphosphate 3-Phosphatase (EC 3.1.3.67), encoded by WP_000106848.1.
- ATP + 1-phosphatidyl-1D-myo-inositol 4-phosphate(3-) <=> ADP + H+ + phosphatidylinositol 4,5-bisphosphate in the cytosol. ATP:1-phosphatidyl-1D-myo-inositol-4-phosphate 5-phosphotransferase, encoded by WP_000818621.1 or WP_000983569.1.
- H2O + 1-phosphatidyl-1D-myo-inositol 3,4,5-trisphosphate(7-) <=> phosphatidylinositol 4,5-bisphosphate + phosphate in the cytosol. Phosphatidylinositol-3,4,5-trisphosphate 3-phosphohydrolase, encoded by WP_000948786.1.
- H2O + 1D-myo-Inositol 1,3-bisphosphate => 1D-myo-inositol 1-phosphate(2-) + phosphate in the cytosol. Inositol-1, 3-Bisphosphate 3-Phosphatase (EC 3.1.3.64), encoded by WP_000106848.1.
- H2O + 1D-myo-inositol 1-phosphate(2-) => myo-inositol + phosphate in the cytosol. Myo-Inositol 1-Phosphatase (EC 3.1.3.25), encoded by SEE8A_RS31280.
- ATP + 1D-myo-inositol 1,4,5-trisphosphate(6-) => ADP + H+ + 1D-myo-inositol 1,3,4,5-tetrakisphosphate(8-) in the cytosol. Inositol-1, 4, 5-Trisphosphate 3-Kinase, encoded by SEE8A_RS28245 or WP_000561676.1.
- H2O + 1D-myo-Inositol 3,4-bisphosphate => 1D-myo-inositol 3-phosphate(2-) + phosphate in the cytosol. Inositol-3, 4-Bisphosphate 4-Phosphatase (EC 3.1.3.66), encoded by SEE8A_RS25105.
- H2O + 1D-myo-inositol 3-phosphate(2-) => myo-inositol + phosphate in the cytosol. Myo-Inositol 3-Phosphatase (EC 3.1.3.25), encoded by SEE8A_RS31280.
- H2O + 1D-myo-inositol 4-phosphate(2-) => myo-inositol + phosphate in the cytosol. Myo-Inositol 4-Phosphatase (EC 3.1.3.25), encoded by SEE8A_RS31280.
- H2O + myo-inositol hexakisphosphate(12-) <=> myo-inositol 1,3,4,5,6-pentakisphosphate(10-) + phosphate in the cytosol. myo-Inositol-hexakisphosphate 6-phosphohydrolase, encoded by SEE8A_RS40465 or SEE8A_RS28055 or SEE8A_RS47925 or WP_001132983.1.